Pentose and glucuronate interconversions in Escherichia coli KTE148
Subsystem of AGORA2 Escherichia coli KTE148, a genome-scale metabolic model of Escherichia coli KTE148, version 2.01. It holds 30 reactions and 56 genes.

1. 2-dehydro-3-deoxy-D-pentonate aldolase (2DDPENGAL)
   2-Dehydro-3-deoxy-L-pentonate <-> glycolaldehyde + Pyruvate  (cytosol)
   Genes: WP_001198715.1 or WP_001116473.1

2. 2-Dehydro-3-deoxy-D-fuconate glycolaldehyde (DHDOFGA)
   2-Dehydro-3-deoxy-D-fuconate <-> (R)-lactaldehyde + Pyruvate  (cytosol)
   Genes: WP_001198715.1 or WP_001116473.1

3. lacaldehyde reductase (R-propane-1,2-diol forming) (LCARR), EC 1.1.1.77
   H+ + (R)-lactaldehyde + NADH <-> (R)-propane-1,2-diol + NAD+  (cytosol)
   Genes: WK7_RS10065 or WP_001546089.1

4. arabinose-5-phosphate isomerase (A5PISO), EC 5.3.1.13
   D-ribulose 5-phosphate(2-) <-> D-Arabinose 5-phosphate  (cytosol)
   Genes: (WK7_RS09155 or WK7_RS07880 or WK7_RS09870) or WK7_RS09720

5. ATP:D-arabinose 5-phosphotransferase (ARABDPT)
   D-Arabinose + ATP <-> ADP + D-Arabinose 5-phosphate + H+  (cytosol)
   Genes: WK7_RS04630 or WK7_RS05370

6. altronate hydrolase (ALTRH), EC 4.2.1.7
   D-Altronate -> 2-Dehydro-3-deoxy-D-gluconate + H2O  (cytosol)
   Genes: WP_001199372.1 or WK7_RS08360

7. 2-dehydro-3-deoxygluconokinase (DDGLK), EC 2.7.1.178, 2.7.1.45
   2-Dehydro-3-deoxy-D-gluconate + ATP -> 2-Dehydro-3-deoxy-D-gluconate 6-phosphate + ADP + H+  (cytosol)
   Genes: WK7_RS06260

8. 2-deoxy-D-gluconate 3-dehydrogenase (DGC3D2)
   2-Dehydro-3-deoxy-D-gluconate + NAD+ <-> 2,5-Diketo-3-deoxy-D-gluconate + H+ + NADH  (cytosol)
   Genes: WP_000603518.1 or WK7_RS09725

9. L-arabinose isomerase (ARAI), EC 5.3.1.4
   L-arabinose <-> L-Ribulose  (cytosol)
   Genes: (WP_000151755.1 or WK7_RS23545) or (WK7_RS13370 or WK7_RS15990 or WP_001170641.1)

10. 2-deoxy-D-gluconate 3-dehydrogenase (DOGDH)
   2-Deoxy-D-gluconate + NAD+ <-> 3-Dehydro-2-deoxy-D-gluconate + H+ + NADH  (cytosol)
   Genes: WP_000603518.1 or WK7_RS09725

11. D ribose aldose ketose isomerase (DRIBI)
   D-ribose <-> D-ribulose  (cytosol)
   Genes: WK7_RS17745

12. L-Galactono-1,4-lactone:oxygen 3-oxidoreductase (GLACOR)
   L-Galactono-1,4-lactone + O2 <-> L-ascorbate + Hydrogen peroxide + H+  (cytosol)
   Genes: WP_000853959.1

13. D-Gluconate:NAD+ 5-oxidoreductase (GLCNOR)
   D-gluconate + NAD+ <-> 5-Dehydro-D-gluconate + H+ + NADH  (cytosol)
   Genes: WP_000998695.1

14. D-Galactono-1,4-lactone hydroxyacylhydrolase (GLHAH)
   gamma-D-Galactonolactone + H2O <-> D-Galactonate + H+  (cytosol)
   Genes: WP_000635528.1 or WP_000152940.1

15. ATP:D-galacturonate 1-phosphotransferase (GLRNTPT)
   ATP + D-Galacturonate <-> ADP + D-Galacturonate 1-phosphate  (cytosol)
   Genes: WP_001295424.1

16. glucuronate isomerase (D-glucuronate) (GUI1), EC 5.3.1.12
   D-glucuronate <-> D-Fructuronate  (cytosol)
   Genes: WP_000187442.1 or WK7_RS08355

17. Mannonate oxidoreductase (MANAO), EC 1.1.1.57
   D-Mannonate + NAD+ <-> D-Fructuronate + H+ + NADH  (cytosol)
   Genes: WK7_RS16160 or WK7_RS08795 or WP_000526709.1 or WP_001296238.1 or WP_000208180.1 or WK7_RS01620

18. glucuronate isomerase (D-galacturonate) (GUI2), EC 5.3.1.12
   D-Galacturonate <-> D-Tagaturonate  (cytosol)
   Genes: WP_000187442.1 or WK7_RS08355

19. tagaturonate reductase (TAGURr), EC 1.1.1.58
   D-Altronate + NAD+ <-> H+ + NADH + D-Tagaturonate  (cytosol)
   Genes: WK7_RS16255 or WP_000854638.1

20. 3-keto-L-gulonate 6-phosphate decarboxylase (KG6PDC), EC 4.1.1.85
   3-keto-L-gulonate-6-phosphate + H+ -> CO2 + L-Xylulose 5-phosphate  (cytosol)
   Genes: WK7_RS02535

21. L-ribulose-5-phosphate 3-epimerase (RB5PE), EC 5.1.3.22, 5.-.-.-
   L-Ribulose 5-phosphate <-> L-Xylulose 5-phosphate  (cytosol)
   Genes: 1169391.3.3601_38.peg or 1169391.3.4717_38.peg

22. D-mannonate hydrolyase (MNNH), EC 4.2.1.8
   D-Mannonate -> 2-Dehydro-3-deoxy-D-gluconate + H2O  (cytosol)
   Genes: WK7_RS01625 or WP_000438588.1

23. ATP:D-ribulose-5-phosphate 1-phosphotransferase (PRKIN), EC 2.7.1.19
   ATP + D-ribulose 5-phosphate(2-) <-> ADP + H+ + D-Ribulose 1,5-bisphosphate  (cytosol)
   Genes: WP_001274684.1 or (WK7_RS03470 or WK7_RS23915)

24. L-ribulose-phosphate 4-epimerase (RBP4E), EC 5.1.3.4
   L-Ribulose 5-phosphate <-> D-xylulose 5-phosphate(2-)  (cytosol)
   Genes: WP_000893156.1 or WP_000888692.1 or WK7_RS23550

25. Rhamnulokinase (RMK2), EC 2.7.1.5
   ATP + L-xylulose <-> ADP + H+ + L-Xylulose 1-phosphate  (cytosol)
   Genes: WP_000144100.1 or WK7_RS04250

26. UDP-glucose 4,6-hydro-lyase (UDP-4-dehydro-6-deoxy-D-glucose-forming) (UDPG46HL)
   UDPglucose <-> H2O + UDP-4-dehydro-6-deoxy-D-glucose  (cytosol)
   Genes: WK7_RS01625 or WP_000438588.1

27. UDPglucoseNAD+ oxidoreductase (UDPGDr), EC 1.1.1.22
   H2O + 2 NAD+ + UDPglucose <-> 3 H+ + 2 NADH + UDP-D-glucuronate  (cytosol)
   Genes: WK7_RS13470 or WP_000704857.1

28. xylose isomerase (XYLI1), EC 5.3.1.5
   aldehydo-D-xylose <-> D-xylulose  (cytosol)
   Genes: (WK7_RS06040 or WP_001149592.1) or (WK7_RS03630 or WP_000789981.1)

29. 3-Dehydro-L-gulonate:NAD+ 2-oxidoreductase (3DGUR), EC 1.1.1.130
   3-dehydro-L-gulonate + NADP+ <-> (4R,5S)-4,5,6-trihydroxy-2,3-dioxohexanoate + H+ + NADPH  (cytosol)
   Genes: WK7_RS05990 or WK7_RS05990

30. 2,3 dioxo-L-gulonate reductase (DOGULNR), EC 1.1.1.-
   (4R,5S)-4,5,6-trihydroxy-2,3-dioxohexanoate + H+ + NADH -> 3-dehydro-L-gulonate + NAD+  (cytosol)
   Genes: WK7_RS05990 or WK7_RS05990